seed.pwy347 in an organism or community that the file does not name
Subsystem of Bacteria_sp_5 (MetabioinfomicsLab/Sanguineti_2025_code), a genome-scale metabolic model of an organism or community that the file does not name. It holds 16 reactions and 1 gene.

1. ATP:D-fructose-6-phosphate 1-phosphotransferase (rxn00545_c0), EC 2.7.1.11
   ATP + D-fructose-6-phosphate => H+ + ADP + D-fructose-1,6-bisphosphate  (cytosol)
   Genes: mca_mca_bin_89263_contig_21602_49_1221

2. CTP:D-fructose-6-phosphate 1-phosphotransferase (rxn00554_c0), EC 2.7.1.11
   CTP + D-fructose-6-phosphate => H+ + D-fructose-1,6-bisphosphate + CDP  (cytosol)
   Genes: mca_mca_bin_89263_contig_21602_49_1221

3. UTP:D-fructose-6-phosphate 1-phosphotransferase (rxn00556_c0), EC 2.7.1.11
   UTP + D-fructose-6-phosphate => H+ + UDP + D-fructose-1,6-bisphosphate  (cytosol)
   Genes: mca_mca_bin_89263_contig_21602_49_1221

4. ITP:D-fructose-6-phosphate 1-phosphotransferase (rxn00557_c0), EC 2.7.1.11
   D-fructose-6-phosphate + ITP => H+ + D-fructose-1,6-bisphosphate + IDP  (cytosol)
   Genes: mca_mca_bin_89263_contig_21602_49_1221

5. ATP:Sedoheptulose 7-phosphate 1-phosphotransferase (rxn01343_c0), EC 2.7.1.11
   ATP + Sedoheptulose7-phosphate => H+ + ADP + Sedoheptulose 1,7-bisphosphate  (cytosol)
   Genes: mca_mca_bin_89263_contig_21602_49_1221

6. CTP:Sedoheptulose 7-phosphate 1-phosphotransferase (rxn01346_c0), EC 2.7.1.11
   CTP + Sedoheptulose7-phosphate => H+ + CDP + Sedoheptulose 1,7-bisphosphate  (cytosol)
   Genes: mca_mca_bin_89263_contig_21602_49_1221

7. UTP:Sedoheptulose 7-phosphate 1-phosphotransferase (rxn01347_c0), EC 2.7.1.11
   UTP + Sedoheptulose7-phosphate => H+ + UDP + Sedoheptulose 1,7-bisphosphate  (cytosol)
   Genes: mca_mca_bin_89263_contig_21602_49_1221

8. ITP:Sedoheptulose 7-phosphate 1-phosphotransferase (rxn01348_c0), EC 2.7.1.11
   ITP + Sedoheptulose7-phosphate => H+ + IDP + Sedoheptulose 1,7-bisphosphate  (cytosol)
   Genes: mca_mca_bin_89263_contig_21602_49_1221

9. ATP:D-tagatose-6-phosphate 1-phosphotransferase (rxn02314_c0), EC 2.7.1.11
   ATP + D-Tagatose 6-phosphate => H+ + ADP + D-Tagatose 1,6-biphosphate  (cytosol)
   Genes: mca_mca_bin_89263_contig_21602_49_1221

10. CTP:D-Tagatose 6-phosphate 1-phosphotransferase (rxn02315_c0), EC 2.7.1.11
   CTP + D-Tagatose 6-phosphate => H+ + CDP + D-Tagatose 1,6-biphosphate  (cytosol)
   Genes: mca_mca_bin_89263_contig_21602_49_1221

11. UTP:D-Tagatose 6-phosphate 1-phosphotransferase (rxn02316_c0), EC 2.7.1.11
   UTP + D-Tagatose 6-phosphate => H+ + UDP + D-Tagatose 1,6-biphosphate  (cytosol)
   Genes: mca_mca_bin_89263_contig_21602_49_1221

12. ITP:D-Tagatose 6-phosphate 1-phosphotransferase (rxn02317_c0), EC 2.7.1.11
   ITP + D-Tagatose 6-phosphate => H+ + IDP + D-Tagatose 1,6-biphosphate  (cytosol)
   Genes: mca_mca_bin_89263_contig_21602_49_1221

13. CTP:D-fructose-6-phosphate 1-phosphotransferase (rxn15063_c0), EC 2.7.1.11
   CTP + 6-O-phosphonato-beta-D-fructofuranose => H+ + CDP + 1,6-di-O-phosphonato-beta-D-fructofuranose  (cytosol)
   Genes: mca_mca_bin_89263_contig_21602_49_1221

14. UTP:D-fructose-6-phosphate 1-phosphotransferase (rxn15065_c0), EC 2.7.1.11
   UTP + 6-O-phosphonato-beta-D-fructofuranose => H+ + UDP + 1,6-di-O-phosphonato-beta-D-fructofuranose  (cytosol)
   Genes: mca_mca_bin_89263_contig_21602_49_1221

15. ITP:D-fructose-6-phosphate 1-phosphotransferase (rxn15066_c0), EC 2.7.1.11
   ITP + 6-O-phosphonato-beta-D-fructofuranose => H+ + IDP + 1,6-di-O-phosphonato-beta-D-fructofuranose  (cytosol)
   Genes: mca_mca_bin_89263_contig_21602_49_1221

16. ATP:D-fructose-6-phosphate 1-phosphotransferase (rxn15493_c0), EC 2.7.1.11
   ATP + 6-O-phosphonato-beta-D-fructofuranose => H+ + ADP + 1,6-di-O-phosphonato-beta-D-fructofuranose  (cytosol)
   Genes: mca_mca_bin_89263_contig_21602_49_1221